A KEGG organism pathway
Organism: Pasteurella multocida subsp. multocida HN06 (Prokaryotes > Bacteria > other Gammaproteobacteria > Pasteurella)
Genes are placed on KEGG's reference pathway by orthology. The organism may not use every step.

## Reaction sequence 1
1) UDP => dUDP. dUDP + Thioredoxin disulfide + H2O <=> Thioredoxin + UDP (R02018, EC 1.17.4.1). Catalysed by ribonucleoside-diphosphate reductase alpha chain: nrdA (PMCN06_0778); ribonucleoside-diphosphate reductase beta chain: nrdB (PMCN06_0781).
2) dUDP <=> dUTP. ATP + dUDP <=> ADP + dUTP (R02331, EC 2.7.4.6). Catalysed by nucleoside-diphosphate kinase: ndk (PMCN06_0201).
3) dUTP => dUMP. dUTP + H2O <=> dUMP + Diphosphate (R02100, EC 3.6.1.23). Catalysed by dUTP diphosphatase: dut (PMCN06_0008).
4) dUMP => dTMP. dUMP + 5,10-Methylenetetrahydrofolate <=> Dihydrofolate + dTMP (R02101, EC 2.1.1.45). Catalysed by thymidylate synthase: thyA (PMCN06_1227).
5) dTMP => dTDP. ATP + dTMP <=> ADP + dTDP (R02094, EC 2.7.4.9). Catalysed by dTMP kinase: tmk (PMCN06_2185).
6) dTDP <=> dTTP. ATP + dTDP <=> ADP + dTTP (R02093, EC 2.7.4.6). Catalysed by nucleoside-diphosphate kinase: ndk.

## Reaction sequence 2
1) UMP <=> UDP. ATP + UMP <=> ADP + UDP (R00158, EC 2.7.4.22). Catalysed by uridylate kinase: pyrH (PMCN06_1337).
2) UDP <=> UTP. ATP + UDP <=> ADP + UTP (R00156, EC 2.7.4.6). Catalysed by nucleoside-diphosphate kinase: ndk.
3) UTP => CTP. ATP + UTP + Ammonia <=> ADP + Orthophosphate + CTP (R00571, EC 6.3.4.2). Catalysed by CTP synthase: pyrG (PMCN06_1499). Alternatively: ATP + UTP + L-Glutamine + H2O <=> ADP + Orthophosphate + CTP + L-Glutamate (R00573, EC 6.3.4.2). Catalysed by CTP synthase: pyrG.
4) CTP <=> CDP. ATP + CDP <=> ADP + CTP (R00570, EC 2.7.4.6). Catalysed by nucleoside-diphosphate kinase: ndk.

## Reaction sequence 3
1) ADP => dADP. dADP + Thioredoxin disulfide + H2O <=> Thioredoxin + ADP (R02017, EC 1.17.4.1). Catalysed by ribonucleoside-diphosphate reductase alpha chain: nrdA; ribonucleoside-diphosphate reductase beta chain: nrdB.
2) dADP => dATP. ATP + dADP <=> ADP + dATP (R01137, EC 2.7.4.6). Catalysed by nucleoside-diphosphate kinase: ndk.
3) New starting compound: GDP => dGDP. dGDP + Thioredoxin disulfide + H2O <=> GDP + Thioredoxin (R02019, EC 1.17.4.1). Catalysed by ribonucleoside-diphosphate reductase alpha chain: nrdA; ribonucleoside-diphosphate reductase beta chain: nrdB.
4) dGDP => dGTP. ATP + dGDP <=> ADP + dGTP (R01857, EC 2.7.4.6). Catalysed by nucleoside-diphosphate kinase: ndk.
5) New starting compound: CDP => dCDP. dCDP + Thioredoxin disulfide + H2O <=> Thioredoxin + CDP (R02024, EC 1.17.4.1). Catalysed by ribonucleoside-diphosphate reductase alpha chain: nrdA; ribonucleoside-diphosphate reductase beta chain: nrdB.
6) dCDP <=> dCTP. ATP + dCDP <=> ADP + dCTP (R02326, EC 2.7.4.6). Catalysed by nucleoside-diphosphate kinase: ndk.
7) New starting compound: UDP => dUDP. Reaction R02018 (nrdA, nrdB), as in step 1 of reaction sequence 1.
8) dUDP <=> dUTP. Reaction R02331 (ndk), as in step 2 of reaction sequence 1.

## Reaction sequence 4 (genes listed for only part of it)
1) L-Glutamine => Carbamoyl phosphate. 2 ATP + L-Glutamine + HCO3- + H2O <=> 2 ADP + Orthophosphate + L-Glutamate + Carbamoyl phosphate (R00575, EC 6.3.5.5). Catalysed by carbamoyl-phosphate synthase large subunit: carB (PMCN06_1771); carbamoyl-phosphate synthase small subunit: carA (PMCN06_1768).
2) Carbamoyl phosphate => N-Carbamoyl-L-aspartate. Reaction R01397. No gene is listed for this step.
3) N-Carbamoyl-L-aspartate <=> (S)-Dihydroorotate. Reaction R01993. No gene is listed for this step.
4) (S)-Dihydroorotate <=> Orotate. (S)-Dihydroorotate + Quinone <=> Orotate + Hydroquinone (R01868, EC 1.3.5.2). Catalysed by dihydroorotate dehydrogenase: pyrD (PMCN06_0647).
5) Orotate + 5-Phospho-alpha-D-ribose 1-diphosphate <=> Orotidine 5'-phosphate. Orotidine 5'-phosphate + Diphosphate <=> Orotate + 5-Phospho-alpha-D-ribose 1-diphosphate (R01870, EC 2.4.2.10). Catalysed by orotate phosphoribosyltransferase: pyrE (PMCN06_1494).
6) Orotidine 5'-phosphate => UMP. Orotidine 5'-phosphate <=> UMP + CO2 (R00965, EC 4.1.1.23). Catalysed by orotidine-5'-phosphate decarboxylase: pyrF (PMCN06_0867).

## Further reactions
- 3-Oxopropanoate => 3-Hydroxypropanoate. 3-Hydroxypropanoate + NADP+ <=> 3-Oxopropanoate + NADPH + H+ (R09289, EC 1.1.1.-). Catalysed by 3-hydroxy acid dehydrogenase / malonic semialdehyde reductase: PMCN06_0609.
- Uracil => UMP. UMP + Diphosphate <=> Uracil + 5-Phospho-alpha-D-ribose 1-diphosphate (R00966, EC 2.4.2.9). Catalysed by uracil phosphoribosyltransferase: upp (PMCN06_1291); pyrimidine operon attenuation protein / uracil phosphoribosyltransferase: pyrR (PMCN06_2255).
- UMP => Uridine. UMP + H2O <=> Uridine + Orthophosphate (R00963, EC 3.1.3.5, 3.1.3.-). Catalysed by 5'/3'-nucleotidase: surE (PMCN06_1877); pyrimidine 5'-nucleotidase: yjjG (PMCN06_1490); 5'-nucleotidase / UDP-sugar diphosphatase: ushA (PMCN06_2270).
- Uridine => UMP. ATP + Uridine <=> ADP + UMP (R00964, EC 2.7.1.48). Catalysed by uridine kinase: udk (PMCN06_0280).
- UMP => Uracil. UMP + H2O <=> Uracil + D-Ribose 5-phosphate (R12955, EC 3.2.2.10). Catalysed by pyrimidine/purine-5'-nucleotide nucleosidase: ygdH (PMCN06_0496).
- Uridine => UMP. UTP + Uridine <=> UDP + UMP (R00967). Catalysed by uridine kinase: udk.
- Uridine => UMP. GTP + Uridine <=> GDP + UMP (R00968, EC 2.7.1.48). Catalysed by uridine kinase: udk.
- Uridine => UMP. ITP + Uridine <=> IDP + UMP (R00970). Catalysed by uridine kinase: udk.
- Uridine => Uracil. Uridine + H2O <=> Uracil + D-Ribose (R01080, EC 3.2.2.3). Catalysed by inosine/uridine nucleosidase: rihA (PMCN06_1590).
- Uridine <=> Uracil. Uridine + Orthophosphate <=> Uracil + alpha-D-Ribose 1-phosphate (R01876, EC 2.4.2.3). Catalysed by uridine phosphorylase: udp (PMCN06_1835).
- Uridine => UMP. dGTP + Uridine <=> dGDP + UMP (R01880). Catalysed by uridine kinase: udk.
- Uridine => UMP. dTTP + Uridine <=> dTDP + UMP (R02097). Catalysed by uridine kinase: udk.
- Uridine => UMP. dCTP + Uridine <=> dCDP + UMP (R02327). Catalysed by uridine kinase: udk.
- Uridine => UMP. dUTP + Uridine <=> dUDP + UMP (R02332). Catalysed by uridine kinase: udk.
- dUMP => dUDP. ATP + dUMP <=> ADP + dUDP (R02098, EC 2.7.4.9). Catalysed by dTMP kinase: tmk.
- dUMP => Deoxyuridine. dUMP + H2O <=> Deoxyuridine + Orthophosphate (R02102, EC 3.1.3.5, 3.1.3.89, 3.1.3.-). Catalysed by 5'/3'-nucleotidase: surE; 5'-nucleotidase: PMCN06_1384; 5'-deoxynucleotidase: yfbR (PMCN06_0811); pyrimidine 5'-nucleotidase: yjjG; 5'-nucleotidase / UDP-sugar diphosphatase: ushA.
- Deoxyuridine => dUMP. ATP + Deoxyuridine <=> ADP + dUMP (R02099, EC 2.7.1.21). Catalysed by thymidine kinase: tdk (PMCN06_2227).
- Deoxyuridine <=> Uracil. Deoxyuridine + Orthophosphate <=> Uracil + 2-Deoxy-D-ribose 1-phosphate (R02484, EC 2.4.2.3). Catalysed by uridine phosphorylase: udp.
- dTMP => Thymidine. dTMP + H2O <=> Thymidine + Orthophosphate (R01569, EC 3.1.3.5, 3.1.3.89, 3.1.3.-). Catalysed by 5'/3'-nucleotidase: surE; 5'-nucleotidase: PMCN06_1384; 5'-deoxynucleotidase: yfbR; pyrimidine 5'-nucleotidase: yjjG; 5'-nucleotidase / UDP-sugar diphosphatase: ushA.
- Thymidine => dTMP. ATP + Thymidine <=> ADP + dTMP (R01567, EC 2.7.1.21). Catalysed by thymidine kinase: tdk.
- dTMP => Thymine. dTMP + H2O <=> Thymine + 2-Deoxy-D-ribose 1-phosphate (R12956, EC 3.2.2.10). Catalysed by pyrimidine/purine-5'-nucleotide nucleosidase: ygdH.
- dTTP => dTMP. dTTP + H2O <=> dTMP + Diphosphate (R11323, EC 3.6.1.9, 3.6.1.-). Catalysed by nucleoside triphosphate diphosphatase: mazG (PMCN06_1950); nucleoside triphosphate pyrophosphatase: maf (PMCN06_1933).
- UTP => UMP. UTP + H2O <=> UMP + Diphosphate (R00662, EC 3.6.1.9, 3.6.1.-). Catalysed by nucleoside triphosphate diphosphatase: mazG; nucleoside triphosphate pyrophosphatase: maf.
- UTP => dUTP. UTP + Formate <=> dUTP + CO2 + H2O (R11635, EC 1.1.98.6). Catalysed by ribonucleoside-triphosphate reductase (formate): nrdD (PMCN06_0293).
- CTP => CMP. CTP + H2O <=> CMP + Diphosphate (R00515, EC 3.6.1.9, 3.6.1.-). Catalysed by nucleoside triphosphate diphosphatase: mazG; nucleoside triphosphate pyrophosphatase: maf.
- CMP => Cytosine. CMP + H2O <=> Cytosine + D-Ribose 5-phosphate (R00510, EC 3.2.2.10). Catalysed by pyrimidine/purine-5'-nucleotide nucleosidase: ygdH.
- Cytosine => Uracil. Cytosine + H2O <=> Uracil + Ammonia (R00974, EC 3.5.4.1). Catalysed by cytosine/creatinine deaminase: codA (PMCN06_0595).
- Cytidine => CMP. ATP + Cytidine <=> ADP + CMP (R00513, EC 2.7.1.48). Catalysed by uridine kinase: udk.
- CMP => Cytidine. CMP + H2O <=> Cytidine + Orthophosphate (R00511, EC 3.1.3.5, 3.1.3.-). Catalysed by 5'/3'-nucleotidase: surE; pyrimidine 5'-nucleotidase: yjjG; 5'-nucleotidase / UDP-sugar diphosphatase: ushA.
- Cytidine => CMP. UTP + Cytidine <=> UDP + CMP (R00516). Catalysed by uridine kinase: udk.
- CMP <=> CDP. ATP + CMP <=> ADP + CDP (R00512, EC 2.7.4.25). Catalysed by CMP/dCMP kinase: cmkA (PMCN06_0872).
- dCMP => Deoxycytidine. dCMP + H2O <=> Deoxycytidine + Orthophosphate (R01664, EC 3.1.3.5, 3.1.3.89, 3.1.3.-). Catalysed by 5'/3'-nucleotidase: surE; 5'-nucleotidase: PMCN06_1384; 5'-deoxynucleotidase: yfbR; pyrimidine 5'-nucleotidase: yjjG; 5'-nucleotidase / UDP-sugar diphosphatase: ushA.
- dCMP <=> dCDP. ATP + dCMP <=> ADP + dCDP (R01665, EC 2.7.4.25). Catalysed by CMP/dCMP kinase: cmkA.
- 2'-Deoxy-5-hydroxymethylcytidine-5'-diphosphate => 2'-Deoxy-5-hydroxymethylcytidine-5'-triphosphate. 2'-Deoxy-5-hydroxymethylcytidine-5'-diphosphate + ATP <=> 2'-Deoxy-5-hydroxymethylcytidine-5'-triphosphate + ADP (R00139, EC 2.7.4.6). Catalysed by nucleoside-diphosphate kinase: ndk.
- Deoxycytidine => Deoxyuridine. Deoxycytidine + H2O <=> Deoxyuridine + Ammonia (R02485, EC 3.5.4.5). Catalysed by cytidine deaminase: cdd (PMCN06_1034).
- dCTP => dUTP. dCTP + H2O <=> dUTP + Ammonia (R02325, EC 3.5.4.13). Catalysed by dCTP deaminase: dcd (PMCN06_0281).
- Cytidine => CMP. GTP + Cytidine <=> GDP + CMP (R00517, EC 2.7.1.48). Catalysed by uridine kinase: udk.
- Cytidine => CMP. dATP + Cytidine <=> dADP + CMP (R01548). Catalysed by uridine kinase: udk.
- Cytidine => Uridine. Cytidine + H2O <=> Uridine + Ammonia (R01878, EC 3.5.4.5). Catalysed by cytidine deaminase: cdd.
- Cytidine => CMP. dGTP + Cytidine <=> dGDP + CMP (R02091). Catalysed by uridine kinase: udk.
- Cytidine => CMP. dCTP + Cytidine <=> dCDP + CMP (R02371). Catalysed by uridine kinase: udk.
- Cytidine => CMP. dUTP + Cytidine <=> dUDP + CMP (R02372). Catalysed by uridine kinase: udk.
- CTP => dCTP. CTP + Formate <=> dCTP + CO2 + H2O (R11636, EC 1.1.98.6). Catalysed by ribonucleoside-triphosphate reductase (formate): nrdD.
- 5-Methylcytosine => Thymine. 5-Methylcytosine + H2O <=> Thymine + Ammonia (R01411, EC 3.5.4.1). Catalysed by cytosine/creatinine deaminase: codA.
- 2',3'-Cyclic UMP => 3'-UMP. 2',3'-Cyclic UMP + H2O <=> 3'-UMP (R03538, EC 3.1.4.16). Catalysed by 2',3'-cyclic-nucleotide 2'-phosphodiesterase / 3'-nucleotidase: cpdB (PMCN06_1310).
- 3'-UMP => Uridine. 3'-UMP + H2O <=> Uridine + Orthophosphate (R01877, EC 3.1.3.6). Catalysed by 2',3'-cyclic-nucleotide 2'-phosphodiesterase / 3'-nucleotidase: cpdB; 5'/3'-nucleotidase: surE.
- 2',3'-Cyclic CMP => 3'-CMP. 2',3'-Cyclic CMP + H2O <=> 3'-CMP (R03929, EC 3.1.4.16). Catalysed by 2',3'-cyclic-nucleotide 2'-phosphodiesterase / 3'-nucleotidase: cpdB.
- 3'-CMP => Cytidine. 3'-CMP + H2O <=> Cytidine + Orthophosphate (R02370, EC 3.1.3.6). Catalysed by 2',3'-cyclic-nucleotide 2'-phosphodiesterase / 3'-nucleotidase: cpdB; 5'/3'-nucleotidase: surE.

## Compounds on the reference map, across all species
UDP; DNA; RNA; CMP; CTP; L-Glutamine; UTP; Urea; beta-Alanine; UMP; Uracil; CDP; 5-Phospho-alpha-D-ribose 1-diphosphate; Carbamoyl phosphate; Thymine; Thymidine; 3-Oxopropanoate; dCMP; Orotate; Uridine; (S)-Dihydroorotate; dTDP; dTMP; dUMP; Cytosine; Malonate; 5,6-Dihydrouracil; N-Carbamoyl-L-aspartate; dCTP; dTTP; dUTP; Cytidine; Deoxyuridine; 2-Deoxy-D-ribose 1-phosphate; dCDP; Barbiturate; Deoxycytidine; 3',5'-Cyclic CMP; 3-Hydroxypropanoate; Orotidine 5'-phosphate; Pseudouridine 5'-phosphate; (R)-3-Amino-2-methylpropanoate; dUDP; 3'-UMP; Carbamate; Pseudouridine; Methylmalonate; 2',3'-Cyclic CMP; 2',3'-Cyclic UMP; 5-Methylcytosine; 3-Ureidopropionate; 5-Hydroxymethyldeoxycytidylate; 5-Methylbarbiturate; 3'-CMP; P1,P4-Bis(5'-uridyl) tetraphosphate; 2'-Deoxy-5-hydroxymethylcytidine-5'-diphosphate; 2'-Deoxy-5-hydroxymethylcytidine-5'-triphosphate; 3-Oxo-3-ureidopropanoate; (Z)-3-Ureidoacrylate peracid; (Z)-3-Peroxyaminoacrylate; Aminoacrylate; Ureidoacrylate; 3-Oxo-3-ureidoisobutyrate; (R)-5,6-Dihydrothymine; (R)-3-Ureidoisobutyrate; 3',5'-Cyclic UMP

The pathway described above: Pyrimidine metabolism - Pasteurella multocida subsp. multocida HN06
KEGG pathway pmv00240
Class: Metabolism > Nucleotide metabolism

## Modules complete in this genome
- Pyrimidine ribonucleotide biosynthesis, UMP => UDP/UTP,CDP/CTP (M00052)
- Deoxyribonucleotide biosynthesis, ADP/GDP/CDP/UDP => dATP/dGTP/dCTP/dUTP (M00053)
- Pyrimidine deoxyribonucleotide biosynthesis, UDP => dTTP (M00938)

## Related pathways
- Pentose phosphate pathway; Arginine biosynthesis; Alanine, aspartate and glutamate metabolism; Valine, leucine and isoleucine degradation
